One subsystem of C_reinhardtii_iCre1355_auto (ankueken/network_reduction_by_balanced_complexes), a genome-scale metabolic model of an organism or community that the file does not name: 36 reactions.
The model file names no subsystems; reactions are grouped by the subsystem or pathway that their identifiers have in BiGG, VMH, KEGG or MetaCyc, so a group may be only a fragment of its pathway.

1. Glutathione synthetase, EC 6.3.2.3
   ATP C10H12N5O13P3 + Gamma-L-Glutamyl-L-cysteine + Glycine → ADP C10H12N5O10P2 + Reduced glutathione + 2 H+ + Phosphate  (chloroplast)

2. NAD synthase (nh3), EC 6.3.1.5, 6.3.5.1
   ATP C10H12N5O13P3 + Deamino-NAD+ + Ammonium → AMP C10H12N5O7P + H+ + NAD+ + Diphosphate  (cytosol)

3. Quinolinate synthase, EC 2.5.1.72
   Dihydroxyacetone phosphate + Iminoaspartate → 2 H2O + Phosphate + Quinolinate  (mitochondrion)

4. Nicotinate-nucleotide diphosphorylase (carboxylating), EC 2.4.2.19
   2 H+ + 5-Phospho-alpha-D-ribose 1-diphosphate + Quinolinate → CO2 + Nicotinate D-ribonucleotide + Diphosphate  (mitochondrion)

5. Uroporphyrinogen-III synthase, EC 4.2.1.75
   Hydroxymethylbilane → H2O + Uroporphyrinogen III  (chloroplast)

6. Uroporphyrinogen decarboxylase (uroporphyrinogen III), EC 4.1.1.37
   4 H+ + Uroporphyrinogen III → 4 CO2 + Coproporphyrinogen III  (chloroplast)

7. Coproporphyrinogen oxidase (O2 required), EC 1.3.3.3
   Coproporphyrinogen III + 2 H+ + 2 O2 → 2 CO2 + 2 Hydrogen peroxide + Protoporphyrinogen IX  (chloroplast)

8. Protoporphyrinogen oxidase (aerobic), EC 1.3.3.4
   3 O2 + Protoporphyrinogen IX → 3 Hydrogen peroxide + Protoporphyrin  (chloroplast)

9. Ferrochelatase, EC 4.99.1.1
   Fe2+ + Protoporphyrin → Protoheme C34H30FeN4O4  (chloroplast)

10. GTP diphosphokinase, EC 2.7.6.5
   ATP C10H12N5O13P3 + GTP C10H12N5O14P3 → AMP C10H12N5O7P + Guanosine 3'-diphosphate 5'-triphosphate  (cytosol)

11. Pyridoxamine kinase, EC 2.7.1.35
   ATP C10H12N5O13P3 + Pyridoxamine → ADP C10H12N5O10P2 + H+ + Pyridoxamine 5'-phosphate  (cytosol)

12. Adenosylmethionine-8-amino-7-oxononanoate transaminase, EC 2.6.1.62
   8-Amino-7-oxononanoate + S-Adenosyl-L-methionine + H+ → S-Adenosyl-4-methylthio-2-oxobutanoate + 7,8-Diaminononanoate  (mitochondrion)

13. Adenosylmethionine-8-amino-7-oxononanoate transaminase, EC 2.6.1.62
   S-Adenosyl-4-methylthio-2-oxobutanoate + 7,8-Diaminononanoate → 8-Amino-7-oxononanoate + S-Adenosyl-L-methionine + H+  (mitochondrion)

14. Malonyl-CoA methyltransferase
   S-Adenosyl-L-methionine + Malonyl CoA C24H33N7O19P3S → S-Adenosyl-L-homocysteine + H+ + Malonyl-CoA methyl ester  (mitochondrion)

15. 3-Oxo-glutaryl-[ACP] methyl ester synthase
   Malonyl-[acyl-carrier protein] + Malonyl-CoA methyl ester → CO2 + CoA + H+ + 3-Oxo-glutaryl-[acyl-carrier protein] methyl ester  (mitochondrion)

16. 3-Oxo-glutaryl-[ACP] methyl ester reductase
   H+ + NADPH + 3-Oxo-glutaryl-[acyl-carrier protein] methyl ester → 3-Hydroxyglutaryl-[acyl-carrier protein] methyl ester + NADP+  (mitochondrion)

17. 3-Oxo-glutaryl-[ACP] methyl ester dehydratase, EC 4.2.1.59
   3-Hydroxyglutaryl-[acyl-carrier protein] methyl ester → Enoylglutaryl-[acyl-carrier protein] methyl ester + H2O  (mitochondrion)

18. Enoylglutaryl-[ACP] methyl ester reductase, EC 1.3.1.10
   Enoylglutaryl-[acyl-carrier protein] methyl ester + H+ + NADPH → Glutaryl-[acyl-carrier protein] methyl ester + NADP+  (mitochondrion)

19. 3-Oxo-pimeloyl-[ACP] methyl ester synthase
   Glutaryl-[acyl-carrier protein] methyl ester + Malonyl-[acyl-carrier protein] → ACP + CO2 + 3-Oxo-pimeloyl-[acyl-carrier protein] methyl ester  (mitochondrion)

20. 3-Oxo-pimeloyl-[ACP] methyl ester reductase
   H+ + NADPH + 3-Oxo-pimeloyl-[acyl-carrier protein] methyl ester → 3-Hydroxypimeloyl-[acyl-carrier protein] methyl ester + NADP+  (mitochondrion)

21. 3-Oxo-pimeloyl-[ACP] methyl ester dehydratase, EC 4.2.1.59
   3-Hydroxypimeloyl-[acyl-carrier protein] methyl ester → Enoylpimeloyl-[acyl-carrier protein] methyl ester + H2O  (mitochondrion)

22. Enoylpimeloyl-[ACP] methyl ester reductase, EC 1.3.1.10
   Enoylpimeloyl-[acyl-carrier protein] methyl ester + H+ + NADPH → NADP+ + Pimeloyl-[acyl-carrier protein] methyl ester  (mitochondrion)

23. Pimeloyl-[ACP] methyl ester esterase, EC 3.1.1.85
   H2O + Pimeloyl-[acyl-carrier protein] methyl ester → Methanol + Pimeloyl-[acyl-carrier protein]  (mitochondrion)

24. 8-amino-7-oxononanoate synthase, EC 2.3.1.47
   L-Alanine + Pimeloyl-[acyl-carrier protein] → 8-Amino-7-oxononanoate + ACP + CO2  (mitochondrion)

25. Biotin synthase
   S-Adenosyl-L-methionine + Dethiobiotin + Sulfur → Biotin + 5'-Deoxyadenosine + H+ + L-Methionine  (mitochondrion)

26. Dethiobiotin synthase, EC 6.3.3.3
   ATP C10H12N5O13P3 + CO2 + 7,8-Diaminononanoate → ADP C10H12N5O10P2 + Dethiobiotin + 3 H+ + Phosphate  (mitochondrion)

27. Glutamate-1-semialdehyde aminotransferase, EC 5.4.3.8
   L-Glutamate 1-semialdehyde → 5-Amino-4-oxopentanoate + H+  (chloroplast)

28. Porphobilinogen synthase, EC 4.2.1.24
   2 5-Amino-4-oxopentanoate + H+ → 2 H2O + Porphobilinogen  (chloroplast)

29. Glutamate-1-semialdehyde aminotransferase, EC 5.4.3.8
   5-Amino-4-oxopentanoate + H+ → L-Glutamate 1-semialdehyde  (chloroplast)

30. Glutamyl-tRNA reductase, EC 1.2.1.70
   L-Glutamyl-tRNA(Glu) + 2 H+ + NADPH → L-Glutamate 1-semialdehyde + NADP+ + TRNA (Glu)  (chloroplast)

31. Glutamyl-tRNA synthetase, EC 6.1.1, 6.1.1.17, 6.1.1.24
   ATP C10H12N5O13P3 + L-Glutamate + TRNA (Glu) → AMP C10H12N5O7P + L-Glutamyl-tRNA(Glu) + H+ + Diphosphate  (chloroplast)

32. Pyridoxine 5'-phosphate oxidase, EC 1.4.3.5
   O2 + Pyridoxine 5'-phosphate → Hydrogen peroxide + Pyridoxal 5'-phosphate  (cytosol)

33. Pyridoxal 5-phosphate phosphatase, EC 3.1.3.74
   H2O + Pyridoxal 5'-phosphate → Phosphate + Pyridoxal  (cytosol)

34. Pyridoxal kinase, EC 2.7.1.35
   ATP C10H12N5O13P3 + Pyridoxal → ADP C10H12N5O10P2 + H+ + Pyridoxal 5'-phosphate  (cytosol)

35. Pyridoxine 5-phosphate phosphatase, EC 3.1.3.74
   H2O + Pyridoxine 5'-phosphate → Phosphate + Pyridoxine  (cytosol)

36. Pyridoxine kinase, EC 2.7.1.35
   ATP C10H12N5O13P3 + Pyridoxine → ADP C10H12N5O10P2 + H+ + Pyridoxine 5'-phosphate  (cytosol)

Subsystem: Cofactor and Prosthetic Group Biosynthesis